One subsystem of filtered-Reactions.tbl (DriesClose/Validation-PaRMMoSaHN), a genome-scale metabolic model of an organism or community that the file does not name: 6 reactions and 2 genes.

- D-glucose-6-phosphate ⇌ D-fructose-6-phosphate in the cytosol. D-glucose-6-phosphate aldose-ketose-isomerase (EC 5.3.1.9), encoded by BPNJPA_03435. KEGG R00771; MetaNetX MNXR106678.
- L-Glutamine + D-fructose-6-phosphate ⇌ L-Glutamate + D-Glucosamine phosphate in the cytosol. L-glutamine:D-fructose-6-phosphate isomerase (deaminating) (EC 2.6.1.16, 5.3.1.19), encoded by BPNJPA_10070. KEGG R00768; MetaNetX MNXR106675.
- L-Glutamine + 6-O-phosphonato-beta-D-fructofuranose ⇌ L-Glutamate + D-Glucosamine phosphate in the cytosol. L-glutamine:D-fructose-6-phosphate isomerase (deaminating) (EC 2.6.1.16, 5.3.1.19), encoded by BPNJPA_10070.
- beta-D-Glucose 6-phosphate ⇌ D-fructose-6-phosphate in the cytosol. beta-D-Glucose 6-phosphate ketol-isomerase (EC 5.3.1.9), encoded by BPNJPA_03435.
- D-glucose-6-phosphate ⇌ beta-D-Glucose 6-phosphate in the cytosol. alpha-D-Glucose 6-phosphate ketol-isomerase (EC 5.3.1.9), encoded by BPNJPA_03435.
- 6-O-phosphonato-alpha-D-glucopyranose ⇌ 6-O-phosphonato-beta-D-fructofuranose in the cytosol. alpha-D-Glucose 6-phosphate ketol-isomerase (EC 5.3.1.9), encoded by BPNJPA_03435.

Subsystem: UDP-N-acetyl-D-galactosamine biosynthesis III